SRR9220197.asm1 (Gibbons-Lab/2021_microbiome_course_data): Transport of unknown mechanism
Organism: an organism or community that the file does not name
6 reactions.
The model file names no subsystems; reactions are grouped by the subsystem or pathway that their identifiers have in BiGG, VMH, KEGG or MetaCyc, so a group may be only a fragment of its pathway.

1. Acetamide transport, extracellular
   Acetamide [extracellular space] → Acetamide [cytosol]

2. Release of biotin across the basolatral membrane
   Biotin [cytosol] ⇌ Biotin [extracellular space]

3. DHPt
   4,5-dihydroxy-2,3-pentanedione [cytosol] → 4,5-dihydroxy-2,3-pentanedione [extracellular space]

4. IBTOLt
   Isobutanol [cytosol] → Isobutanol [extracellular space]

5. Transport of (R)-Pantothenate
   (R)-Pantothenate [extracellular space] ⇌ (R)-Pantothenate [cytosol]

6. Thiamine transprot (passive - red blood cell)
   Thiamin [extracellular space] ⇌ Thiamin [cytosol]